AGORA2 Bacillus cereus HuA2 1: CoA synthesis
Organism: Bacillus cereus HuA2 1
12 reactions and 15 genes.

1. acyl-carrier protein synthase, EC 2.7.8.7
   apoprotein + Coenzyme A → acyl carrier protein + proton + adenosine 3,5-bismonophosphate(4-)  (cytosol)
   Genes: IG3_RS29600
   MetaNetX MNXR81542

2. ATP:Pantothenate 4-Phosphotransferase, EC 2.7.1.33
   ATP + pantetheine ⇌ ADP + proton + Pantetheine 4-phosphate  (cytosol)
   Genes: 1053201.3.2452_8.peg or 1053201.3.4590_9.peg
   MetaNetX MNXR5843

3. Phosphopantetheine Adenylyltransferase (Ec 2.7.7.3)
   ATP + proton + Pantetheine 4-phosphate → Dephospho-CoA + Diphosphate  (cytosol)
   Genes: 1053201.3.3601_15.peg or 1053201.3.5797_16.peg
   MetaNetX MNXR4514

4. Dephospho Coenzyme A Kinase, EC 2.7.1.24
   ATP + Dephospho-CoA → ADP + Coenzyme A + proton  (cytosol)
   Genes: 1053201.3.4267_12.peg
   Rhea 18248; KEGG R00130; MetaNetX MNXR97762

5. 2 dehydropantoate formaldehyde lyase 3 methyl 2 oxobutanoate forming
   2-Dehydropantoate ⇌ 3-methyl-2-oxobutanoate + formaldehyde  (cytosol)
   Genes: IG3_RS27490
   MetaNetX MNXR7147

6. 3-methyl-2-oxobutanoate hydroxymethyltransferase, EC 2.1.2.11
   3-methyl-2-oxobutanoate + Water + 5,10-Methylenetetrahydrofolate → 2-Dehydropantoate + 5,6,7,8-Tetrahydrofolate  (cytosol)
   Genes: 1053201.3.982.peg
   MetaNetX MNXR3626

7. 2-dehydropantoate 2-reductase, EC 1.1.1.169
   2-Dehydropantoate + proton + Nicotinamide adenine dinucleotide phosphate - reduced → Nicotinamide adenine dinucleotide phosphate + (R)-Pantoate  (cytosol)
   Genes: 1053201.3.1303.peg or 1053201.3.3529.peg

8. pantothenate synthase, EC 6.3.2.1
   beta-alanine + ATP + (R)-Pantoate → AMP + proton + (R)-Pantothenate + Diphosphate  (cytosol)
   Genes: 1053201.3.983.peg
   MetaNetX MNXR4088

9. Pantothenate Kinase, EC 2.7.1.33
   ATP + (R)-Pantothenate → D-4-Phosphopantothenate + ADP + proton  (cytosol)
   Genes: 1053201.3.2452_8.peg or 1053201.3.4590_9.peg
   Rhea 16376; KEGG R03018; MetaNetX MNXR103050

10. Phosphopantothenate-Cysteine Ligase, EC 6.3.2.-, 6.3.2.5
   D-4-Phosphopantothenate + ATP + L-cysteine → N-((R)-4-Phosphopantothenoyl)-L-cysteine + AMP + proton + Diphosphate  (cytosol)
   Genes: IG3_RS16815 or IG3_RS11990
   Rhea 25159; KEGG R04230; MetaNetX MNXR103120

11. Phosphopantothenoylcysteine Decarboxylase, EC 4.1.1.36
   N-((R)-4-Phosphopantothenoyl)-L-cysteine + proton → Carbon dioxide + Pantetheine 4-phosphate  (cytosol)
   Genes: 1053201.3.3476.peg
   Rhea 16796; KEGG R03269; MetaNetX MNXR103098

12. (R)-4-Phosphopantothenate:L-Cysteine Ligase Ec:6.3.2.5
   D-4-Phosphopantothenate + CTP + L-cysteine → N-((R)-4-Phosphopantothenoyl)-L-cysteine + CMP + proton + Diphosphate  (cytosol)
   Genes: 1053201.3.2470.peg or 1053201.3.3476.peg
   MetaNetX MNXR4400

Genes: IG3_RS27490, IG3_RS29600, 1053201.3.4267_12.peg, 1053201.3.1303.peg, 1053201.3.3529.peg, 1053201.3.982.peg, 1053201.3.983.peg, 1053201.3.2452_8.peg, 1053201.3.4590_9.peg, 1053201.3.3476.peg, IG3_RS16815, IG3_RS11990, 1053201.3.3601_15.peg, 1053201.3.5797_16.peg, 1053201.3.2470.peg